One subsystem of SRR9220655.asm1 (Gibbons-Lab/2021_microbiome_course_data), a genome-scale metabolic model of an organism or community that the file does not name: 6 reactions and 7 genes.
The model file names no subsystems; reactions are grouped by the subsystem or pathway that their identifiers have in BiGG, VMH, KEGG or MetaCyc, so a group may be only a fragment of its pathway.

reaction | equation | compartment | EC | gene rule | PMID
Salicin 6-phosphate glucohydrolase | H2O + Salicin 6-phosphate ⇌ 2-(Hydroxymethyl)phenol + Beta D glucose 6 phosphate | cytosol | - | k141_47_184 | -
Acetolactate synthase | H+ + Pyruvate + Thiamine diphosphate → CO2 + Hydroxy ethyl Thiamin diphosphate | cytosol | 2.2.1.6 | k141_50_47 and k141_50_48 | -
Glyceraldehyde-3-phosphate dehydrogenase | Glyceraldehyde 3-phosphate + NAD+ + Phosphate → 3-Phospho-D-glyceroyl phosphate + NADH + H+ | cytosol | - | k141_9_111 | -
Phosphofructokinase (s7p) | ATP + Sedoheptulose 7-phosphate → ADP + Sedoheptulose 1,7-bisphosphate + H+ | cytosol | - | k141_20_67 | -
Pyruvate:menaquinone oxidoreductase | H2O + Menaquinone 7 + Pyruvate → Acetate + CO2 + Menaquinol 7 | cytosol | - | k141_36_161 | -
Acetyl-CoA synthetase | Acetate + ATP + CoA → Acetyl-CoA + AMP + Diphosphate | cytosol | - | k141_26_186 | -

Subsystem: Energy Production and Conversion